Path2Models BMID000000141565: Biotin metabolism
Organism: Treponema succinifaciens (strain ATCC 33096 / DSM 2489 / 6091)
11 reactions and 7 genes.
The model assigns no subsystems; reactions are grouped by the KEGG pathway of their KEGG reaction, so a group may be only a fragment of its pathway. Arrows are two-way because the pipeline did not curate directions.

- H(+) + AMP + Holo-[carboxylase] <=> biotinyl-5'-AMP + Apo-[carboxylase] in the intracellular. Biotinyl-5'-AMP:apo-[carboxylase] ligase (AMP-forming) (EC 6.3.4.10, 6.3.4.11, 6.3.4.15, 6.3.4.9), encoded by TRESU_RS00440 [Tresu_0085] or TRESU_RS11285 [Tresu_2219].
- H(+) + ATP + biotin <=> diphosphate(3-) + biotinyl-5'-AMP in the intracellular. biotin:CoA ligase (AMP-forming) (EC 6.2.1.11, 6.3.4.10, 6.3.4.11, 6.3.4.15, 6.3.4.9), encoded by TRESU_RS00440 [Tresu_0085] or TRESU_RS11285 [Tresu_2219].
- 2 H(+) + dethiobiotin(1-) + 2 S-adenosyl-L-methionine + 2 e(-) + a sulfur acceptor <=> biotin + 2 5'-deoxyadenosine + 2 L-methionine zwitterion in the intracellular. dethiobiotin:sulfur sulfurtransferase (EC 2.8.1.6), encoded by bioB [Tresu_0080].
- H(+) + NADPH + 3-Ketoglutaryl-[acp] methyl ester <=> NADP(+) + 3-Hydroxyglutaryl-[acp] methyl ester in the intracellular. 3-hydroxyglutaryl-[acp]-methyl-ester:NADP+ oxidoreductase (EC 1.1.1.100), encoded by fabG [Tresu_0406].
- H2O + Enoylglutaryl-[acp] methyl ester <=> 3-Hydroxyglutaryl-[acp] methyl ester in the intracellular. 3-hydroxyglutaryl-[acp]-methyl-ester hydro-lyase (EC 4.2.1.59), encoded by fabZ [Tresu_0408].
- H(+) + NADPH + 3-Ketopimeloyl-[acp] methyl ester <=> NADP(+) + 3-Hydroxypimeloyl-[acp] methyl ester in the intracellular. 3-hydroxypimeloyl-[acp]-methyl-ester:NADP+ oxidoreductase (EC 1.1.1.100), encoded by fabG [Tresu_0406].
- H2O + Enoylpimeloyl-[acp] methyl ester <=> 3-Hydroxypimeloyl-[acp] methyl ester in the intracellular. 3-hydroxypimeloyl-[acp]-methyl-ester hydro-lyase (EC 4.2.1.59), encoded by fabZ [Tresu_0408].
- 8-amino-7-oxononanoic acid zwitterion + S-adenosyl-L-methionine <=> 7,8-diaminononanoate cation + S-adenosyl-4-methylthio-2-oxobutanoate in the intracellular. S-Adenosyl-L-methionine:8-amino-7-oxononanoate aminotransferase (EC 2.6.1.62), encoded by MetaCyc_GHSS_978_MONOMER.
- 3 H(+) + dethiobiotin(1-) + ADP + phosphate <=> 7,8-diaminononanoate cation + CO(2) + ATP in the intracellular. 7,8-Diaminononanoate:carbon-dioxide cyclo-ligase (EC 6.3.3.3), no gene assigned.
- CO(2) + holo-[acyl-carrier protein] + 3-Ketopimeloyl-[acp] methyl ester <=> carboxyacetyl-[acyl-carrier protein] + Glutaryl-[acp] methyl ester in the intracellular. glutaryl-[acp]-methyl-ester:malonyl-[acyl-carrier protein] C-acyltransferase (decarboxylating) (EC 2.3.1.179, 2.3.1.41), encoded by fabF [Tresu_0407].
- CO(2) + holo-[acyl-carrier protein] + 3-Ketoglutaryl-[acp] methyl ester <=> carboxyacetyl-[acyl-carrier protein] + Malonyl-[acp] methyl ester in the intracellular. malonyl-[acyl-carrier protein]-methyl-ester:malonyl-[acyl-carrier protein] C-acyltransferase (EC 2.3.1.179, 2.3.1.41), encoded by fabF [Tresu_0407].